bin_026 (David-Lee86/min-com-choc): pyrimidine deoxyribonucleotides dephosphorylation
Organism: an organism or community that the file does not name
3 reactions and 11 genes.

1. nucleotide diphosphatase
   dCTP + H2O → H+ + dCMP + diphosphate  (cytosol)
   Genes: (bin_026_contig301_5359_6132_-) or (bin_026_contig28_9058_9453_+) or (bin_026_contig238_40477_40689_+) or (bin_026_contig39_4511_4684_+) or (bin_026_contig387_16703_17047_-) or (bin_026_contig28_8592_8939_+) or (bin_026_contig39_4935_5069_+) or (bin_026_contig301_4487_4987_-) or (bin_026_contig301_5129_5347_-) or (bin_026_contig39_5071_6144_+) or (bin_026_contig70_34010_34294_+)

2. dUTP nucleotidohydrolase
   dUTP + H2O → H+ + dUMP + diphosphate  (cytosol)
   Genes: (bin_026_contig301_5359_6132_-) or (bin_026_contig28_9058_9453_+) or (bin_026_contig238_40477_40689_+) or (bin_026_contig39_4511_4684_+) or (bin_026_contig387_16703_17047_-) or (bin_026_contig28_8592_8939_+) or (bin_026_contig39_4935_5069_+) or (bin_026_contig301_4487_4987_-) or (bin_026_contig301_5129_5347_-) or (bin_026_contig39_5071_6144_+) or (bin_026_contig70_34010_34294_+)

3. RXN-14188
   5-hydroxy-CTP + H2O → 5-hydroxy-CMP + diphosphate + H+  (cytosol)